# Glycerolipid metabolism - Plasmodium falciparum HB3
KEGG pathway pfh00561
Organism: Plasmodium falciparum HB3 (Eukaryotes > Protists > Alveolates > Apicomplexans)
Genes are placed on KEGG's reference pathway by orthology. The organism may not use every step.
Class: Metabolism > Lipid metabolism

Triacylglycerol biosynthesis (module M00089, partly present)
1. sn-Glycerol 3-phosphate => 1-Acyl-sn-glycerol 3-phosphate. sn-Glycerol 3-phosphate + Acyl-CoA <=> 1-Acyl-sn-glycerol 3-phosphate + CoA (R00851, EC 2.3.1.15). Catalysed by glycerol-3-phosphate O-acyltransferase: PFHG_03807; glycerol-3-phosphate O-acyltransferase / dihydroxyacetone phosphate acyltransferase: PFHG_02792.
2. 1-Acyl-sn-glycerol 3-phosphate => Phosphatidate. Reaction R02241. No gene is listed for this step.
3. Phosphatidate => 1,2-Diacyl-sn-glycerol. Phosphatidate + H2O <=> 1,2-Diacyl-sn-glycerol + Orthophosphate (R02239, EC 3.1.3.4). Catalysed by phosphatidate phosphatase LPIN: PFHG_02384.
4. 1,2-Diacyl-sn-glycerol => Triacylglycerol. Triacylglycerol + CoA <=> 1,2-Diacyl-sn-glycerol + Acyl-CoA (R02251, EC 2.3.1.20). Catalysed by diacylglycerol O-acyltransferase 1: PFHG_03156.

Further reactions
  Glycerol => sn-Glycerol 3-phosphate. ATP + Glycerol <=> ADP + sn-Glycerol 3-phosphate (R00847, EC 2.7.1.30). Catalysed by glycerol kinase: PFHG_03868.
  1,2-Diacyl-sn-glycerol => Phosphatidate. ATP + 1,2-Diacyl-sn-glycerol <=> ADP + Phosphatidate (R02240, EC 2.7.1.107). Catalysed by diacylglycerol kinase (ATP): PFHG_00062, PFHG_03204.
